Path2Models BMID000000142221: Nitrogen metabolism
Organism: Corynebacterium pseudotuberculosis (strain 1002)
18 reactions and 11 genes.
The model assigns no subsystems; reactions are grouped by the KEGG pathway of their KEGG reaction, so a group may be only a fragment of its pathway. Arrows are two-way because the pipeline did not curate directions.

1. L-Glutamate:ammonia ligase (ADP-forming) (MNXR32767_i), EC 6.3.1.2
   H(+) + L-glutamine zwitterion + ADP + phosphate <-> NH4(+) + ATP + L-glutamate  (intracellular)
   Genes: Cp1002_1444 or Cp1002_1480
   KEGG R00253

2. L-Glutamate:NADP+ oxidoreductase (deaminating) (MNXR33333_i), EC 1.4.1.13, 1.4.1.2, 1.4.1.3, 1.4.1.4
   H2O + NADP(+) + L-glutamate <-> H(+) + NH4(+) + 2-oxoglutarate + NADPH  (intracellular)
   Genes: Cp1002_1339
   KEGG R00248

3. L-glutamate:NAD+ oxidoreductase (deaminating) (MNXR32818_i), EC 1.4.1.2, 1.4.1.3, 1.4.1.4
   H2O + NAD(+) + L-glutamate <-> H(+) + NADH(2-) + NH4(+) + 2-oxoglutarate  (intracellular)
   Genes: Cp1002_1339
   KEGG R00243

4. L-glutamate:NAD+ oxidoreductase (transaminating) (MNXR31608_i), EC 1.4.1.14
   H(+) + NADH(2-) + 2-oxoglutarate + L-glutamine zwitterion <-> NAD(+) + 2 L-glutamate  (intracellular)
   Genes: Cp1002_1339 or Cp1002_1426
   KEGG R00093

5. L-Glutamate:NADP+ oxidoreductase (transaminating) (MNXR31609_i), EC 1.4.1.13
   H(+) + 2-oxoglutarate + L-glutamine zwitterion + NADPH <-> NADP(+) + 2 L-glutamate  (intracellular)
   Genes: Cp1002_1339 or Cp1002_1426
   KEGG R00114

6. nitrous-oxide:NADP+ oxidoreductase (MNXR9366_i), EC 1.7.1.14, 1.7.2.5
   H2O + NADP(+) + dinitrogen oxide <-> H(+) + 2 nitric oxide + NADPH  (intracellular)
   Genes: Cp1002_0125
   KEGG R09446

7. nitric-oxide:ferricytochrome-c oxidoreductase (MNXR14661_i), EC 1.7.2.1
   H2O + nitric oxide + ferricytochrome c <-> H(+) + nitrite + ferrocytochrome c  (intracellular)
   Genes: Cp1002_0560
   KEGG R00783

8. ammonia:ferricytochrome-c oxidoreductase (MNXR16264_i), EC 1.7.2.2
   6 H(+) + nitrite + 6 ferrocytochrome c <-> NH4(+) + 2 H2O + 6 ferricytochrome c  (intracellular)
   Genes: Cp1002_1847 or Cp1002_1848
   KEGG R05712

9. nitrous-oxide:ferricytochrome-c oxidoreductase (MNXR14561_i), EC 1.7.2.5
   H2O + 2 ferricytochrome c + dinitrogen oxide <-> 2 H(+) + 2 nitric oxide + 2 ferrocytochrome c  (intracellular)
   Genes: Cp1002_0125
   KEGG R00294

10. nitric-oxide:oxidized azurin oxidoreductase (MNXR59187_i), EC 1.7.2.1
   H2O + nitric oxide + an oxidized azurin <-> H(+) + nitrite + a reduced azurin  (intracellular)
   Genes: Cp1002_0560
   KEGG R00785

11. ethylnitronate:oxygen 2-oxidoreductase (nitrite-forming) (MNXR59104_i), EC 1.13.12.16
   H(+) + nitrite + H2O + flavin mononucleotide + acetaldehyde <-> FMNH2 + nitroethane + dioxygen  (intracellular)
   Genes: Cp1002_0699
   KEGG R00025

12. NIRBD-RXN.c (MNXR55793_i), EC 1.6.6.-, 1.7.1.4
   5 H(+) + 3 NADH(2-) + nitrite <-> NH4(+) + 2 H2O + 3 NAD(+)  (intracellular)
   Genes: Cp1002_1847 or Cp1002_1848
   KEGG R00787

13. nitrous-oxide:NAD+ oxidoreductase (MNXR3817_i), EC 1.7.1.14, 1.7.2.5, 1.7.99.7
   H2O + dinitrogen oxide + NAD(+) <-> H(+) + NADH(2-) + 2 nitric oxide  (intracellular)
   Genes: Cp1002_0125
   KEGG R02492

14. R09808 (MNXR19022_i), EC 1.7.1.14
   dinitrogen oxide + dinitrogen <-> hydrogen azide + nitric oxide  (intracellular)
   Genes: Cp1002_0125
   KEGG R09808

15. R09809 (MNXR19023_i), EC 1.7.1.14
   H2O + dinitrogen oxide <-> NH4(+) + nitric oxide  (intracellular)
   Genes: Cp1002_0125
   KEGG R09809

16. Nitrite reductase (NAD(P)H) (MNXR55794_i), EC 1.7.1.4
   5 H(+) + nitrite + 3 NADPH <-> NH4(+) + 2 H2O + 3 NADP(+)  (intracellular)
   Genes: Cp1002_1847 or Cp1002_1848
   KEGG R00789

17. Ammonia:ferredoxin oxidoreductase (MNXR56716_i), EC 1.7.7.1
   7 H(+) + nitrite + 6 reduced ferredoxin <-> NH4(+) + 6 oxidized ferredoxin + 2 H2O  (intracellular)
   Genes: Cp1002_1847 or Cp1002_1848
   KEGG R00790

18. carbonate hydro-lyase (carbon-dioxide-forming) (MNXR2856_i), EC 1.6.5.4, 4.2.1.1
   H(+) + bicarbonate <-> CO(2) + H2O  (intracellular)
   Genes: Cp1002_0584 or Cp1002_1769
   KEGG R00132, R10092

Genes: Cp1002_1339, Cp1002_1444, Cp1002_1480, Cp1002_0699, Cp1002_1847, Cp1002_1848, Cp1002_0560, Cp1002_0584, Cp1002_1769, Cp1002_0125, Cp1002_1426